AGORA 1.03 Alloprevotella tannerae ATCC 51259: Nucleotide salvage pathway
Organism: Alloprevotella tannerae ATCC 51259
4 reactions and 4 genes.

1. Adenine Phosphoribosyltransferase (ADPT), EC 2.4.2.7, 2.4.2.8
   Adenine + 5-Phospho-alpha-D-ribose 1-diphosphate -> AMP + Diphosphate  (cytosol)
   Genes: g.2651.peg.387 or g.2651.peg.4293

2. Guanine Phosphoribosyltransferase (GUAPRT), EC 2.4.2.22, 2.4.2.7, 2.4.2.8
   Guanine + 5-Phospho-alpha-D-ribose 1-diphosphate -> GMP + Diphosphate  (cytosol)
   Genes: g.2651.peg.3966 or g.2651.peg.1135

3. Hypoxanthine Phosphoribosyltransferase (Hypoxanthine) (HXPRT), EC 2.4.2.8
   Hypoxanthine + 5-Phospho-alpha-D-ribose 1-diphosphate -> IMP + Diphosphate  (cytosol)
   Genes: g.2651.peg.1135 or g.2651.peg.3966

4. uracil phosphoribosyltransferase (UPPRT), EC 2.4.2.9
   5-Phospho-alpha-D-ribose 1-diphosphate + uracil -> Diphosphate + UMP  (cytosol)

Genes: g.2651.peg.387, g.2651.peg.4293, g.2651.peg.3966, g.2651.peg.1135